Lipids in Roseobacter litoralis
Subsystem of Roseobacter-litoralis-strain-B14-M9 (27410/27410-2020-group-project-group11_-roseobacter), a genome-scale metabolic model of Roseobacter litoralis. It holds 4 reactions and 10 genes.
The model file names no subsystems; reactions are grouped by the subsystem or pathway that their identifiers have in BiGG, VMH, KEGG or MetaCyc, so a group may be only a fragment of its pathway.

reaction | equation | compartment | EC | gene rule | PMID
ACOAD20: Acyl CoA dehydrogenase  2 methylbutnoyl CoA | O2 + 2 2-Methylbutanoyl-CoA → 2 H2O + 2 Trans-2-Methylbut-2-enoyl-CoA | cytosol | 1.3.99.2 | WP_187429127.1 | -
ACOAD4_1: Acyl CoA dehydrogenase  decanoyl CoA | NAD+ + Decanoyl CoA ⇌ Trans-Dec-2-enoyl-CoA + H+ + NADH | cytosol | 1.1.1, 1.3.99.3 | WP_187429704.1 | -
ACOAD5_1: Acyl CoA dehydrogenase  dodecanoyl CoA | NAD+ + Dodecanoyl CoA n C120CoA ⇌ H+ + NADH + Trans Dodec 2 enoyl CoA | cytosol | - | WP_187429704.1 | -
KAS2: B-ketoacyl synthetase (n-C14:0) | Acetyl-CoA + 17 H+ + 6 Malonyl-CoA + 12 NADPH → 6 CO2 + 7 CoA + 5 H2O + 12 NADP+ + Tetradecanoate (n-C14:0) | cytosol | 2.3.1.41 | WP_187430751.1 or (WP_187429212.1 and WP_187429216.1 and WP_187429734.1 and WP_187429931.1 and WP_187431690.1) or (WP_187429212.1 and WP_187429216.1 and WP_187429734.1 and WP_187430052.1 and WP_187430564.1) | -